One subsystem of bsubtilis (hollowjellyfish0405/GEM-Analysis-gapseq-AlphaGEM-Zebrafish), a genome-scale metabolic model of an organism or community that the file does not name: 6 reactions and 3 genes.

1. N-(omega)-Hydroxyarginine,NADPH:oxygen oxidoreductase, EC 1.14.13.39
   2 O2 + NADPH + 2 N-(omega)-Hydroxyarginine -> 2 H2O + H+ + NADP + 2 Citrulline + 2 NO  (cytosol)
   Genes: sp_P54453_P54453

2. L-Citrulline:L-aspartate ligase (AMP-forming), EC 6.3.4.5
   ATP + Citrulline + L-Aspartate -> PPi + 2 H+ + AMP + L-Argininosuccinate  (cytosol)
   Genes: sp_O34347_O34347

3. 2-(Nomega-L-arginino)succinate arginine-lyase (fumarate-forming), EC 4.3.2.1
   L-Argininosuccinate <-> Fumarate + L-Arginine  (cytosol)
   Genes: sp_O34858_O34858

4. L-Arginine,NADPH:oxygen oxidoreductase (nitric-oxide-forming), EC 1.14.13.39
   3 O2 + NADPH + 2 L-Arginine -> 2 H2O + H+ + NADP + 2 Citrulline + 2 NO  (cytosol)
   Genes: sp_P54453_P54453

5. L-Arginine,NADPH:oxygen oxidoreductase (N-(omega)-hydroxyarginine-forming), EC 1.14.13.39
   H+ + O2 + NADPH + L-Arginine -> H2O + NADP + N-(omega)-Hydroxyarginine  (cytosol)
   Genes: sp_P54453_P54453

6. L-Arginine,NADPH:oxygen oxidoreductase (nitric-oxide-forming), EC 1.14.13.39
   H+ + 4 O2 + 3 NADPH + 2 L-Arginine -> 4 H2O + 3 NADP + 2 Citrulline + 2 NO  (cytosol)
   Genes: sp_P54453_P54453

Genes: sp_P54453_P54453, sp_O34858_O34858, sp_O34347_O34347

Subsystem: nitric oxide biosynthesis II (mammals)